One subsystem of m9-EX_T4hcinnm_e:4.04Context_Model (extrevaro/e-merlin), a genome-scale metabolic model of Pseudomonas putida KT2440: 27 reactions and 17 genes.
The model file names no subsystems; reactions are grouped by the subsystem or pathway that their identifiers have in BiGG, VMH, KEGG or MetaCyc, so a group may be only a fragment of its pathway.

reaction | equation | compartment | EC | gene rule | PMID
L-alanyl-gamma-L-glutamate peptidase | L-alanine-L-glutamate + H2O => L-Alanine + L-Glutamate | cytosol | 3.4.13.18 | PP_0980 or PP_2017 | -
Murein D,D-endopeptidase (murein3px4p) (periplasm) | H2O + Two disacharide linked murein units, tripeptide crosslinked tetrapeptide (A2pm->D-ala) (middle of chain) => Two linked disacharide tetrapeptide and tripeptide murein units (uncrosslinked, middle of chain) | periplasm | - | PP_2098 or PP_3794 | -
Murein lytic transglycosylase (murein4p3p) (periplasm) | Two linked disacharide tetrapeptide and tripeptide murein units (uncrosslinked, middle of chain) => N-Acetyl-D-glucosamine(anhydrous)N-Acetylmuramyl-tripeptide + N-Acetyl-D-glucosamine(anhydrous)N-Acetylmuramyl-tetrapeptide | periplasm | - | PP_2130 or PP_4805 or PP_4971 | -
N-Acetyl-D-glucosamine(anhydrous)N-Acetylmuramyl-tripeptide amidase (periplasm) | N-Acetyl-D-glucosamine(anhydrous)N-Acetylmuramyl-tripeptide + H2O => L-alanine-D-glutamate-meso-2,6-diaminoheptanedioate + N-Acetyl-D-glucosamine(anhydrous)N-Acetylmuramic acid | periplasm | - | PP_4897 | -
Tripeptide (LalaDgluMdap) transport via ABC system (periplasm) | L-alanine-D-glutamate-meso-2,6-diaminoheptanedioate [periplasm] + ATP C10H12N5O13P3 [cytosol] + H2O [cytosol] => L-alanine-D-glutamate-meso-2,6-diaminoheptanedioate [cytosol] + ADP C10H12N5O10P2 [cytosol] + H+ [cytosol] + Phosphate [cytosol] | several | - | PP_4147 or PP_4148 or PP_4149 or PP_4150 | -
UDP-N-acetylmuramate:L-alanyl-gamma-D-glutamyl-meso-diaminopimelate ligase | L-alanine-D-glutamate-meso-2,6-diaminoheptanedioate + ATP C10H12N5O13P3 + UDP-N-acetylmuramate => ADP C10H12N5O10P2 + H+ + Phosphate + UDP-N-acetylmuramoyl-L-alanyl-D-gamma-glutamyl-meso-2,6-diaminopimelate | cytosol | - | PP_0547 | -
GlcNAc-anhMurNAc transport in via proton symport (periplasm) | N-Acetyl-D-glucosamine(anhydrous)N-Acetylmuramic acid [periplasm] + H+ [periplasm] => N-Acetyl-D-glucosamine(anhydrous)N-Acetylmuramic acid [cytosol] + H+ [cytosol] | several | - | PP_1355 | -
N-Acetyl-D-glucosamine(anhydrous)N-Acetylmuramyl beta -1,4-N-acetylglucosaminidase | N-Acetyl-D-glucosamine(anhydrous)N-Acetylmuramic acid + H2O => N-Acetyl-D-glucosamine + 1,6-anhydrous-N-Acetylmuramate | cytosol | - | PP_2145 | -
1,6-anhydrous-N-Acetylmuramate kinase | 1,6-anhydrous-N-Acetylmuramate + ATP C10H12N5O13P3 + H2O => N-acetylmuramate 6-phosphate + ADP C10H12N5O10P2 + H+ | cytosol | - | PP_0434 | -
GlcNAc-anhMurNAc tripeptide transport in via proton symport (periplasm) | N-Acetyl-D-glucosamine(anhydrous)N-Acetylmuramyl-tripeptide [periplasm] + H+ [periplasm] => N-Acetyl-D-glucosamine(anhydrous)N-Acetylmuramyl-tripeptide [cytosol] + H+ [cytosol] | several | - | PP_1355 | -
N-Acetyl-D-glucosamine(anhydrous)N-Acetylmuramyl-tripeptide amidase | N-Acetyl-D-glucosamine(anhydrous)N-Acetylmuramyl-tripeptide + H2O => L-alanine-D-glutamate-meso-2,6-diaminoheptanedioate + N-Acetyl-D-glucosamine(anhydrous)N-Acetylmuramic acid | cytosol | - | PP_0789 | -
N-Acetyl-D-glucosamine(anhydrous)N-Acetylmuramyl-tripeptide beta -1,4-N-acetylglucosaminidase | N-Acetyl-D-glucosamine(anhydrous)N-Acetylmuramyl-tripeptide + H2O => N-Acetyl-D-glucosamine + 1,6-anhydrous-N-Acetylmuramyl-tripeptide | cytosol | - | PP_2145 | -
Anhydrous-N-Acetylmuramyl-tripeptide amidase | 1,6-anhydrous-N-Acetylmuramyl-tripeptide + H2O => L-alanine-D-glutamate-meso-2,6-diaminoheptanedioate + 1,6-anhydrous-N-Acetylmuramate | cytosol | - | PP_0789 | -
N-Acetyl-D-glucosamine(anhydrous)N-Acetylmuramyl-tetrapeptide amidase (periplasm) | N-Acetyl-D-glucosamine(anhydrous)N-Acetylmuramyl-tetrapeptide + H2O => L-alanine-D-glutamate-meso-2,6-diaminoheptanedioate-D-alanine + N-Acetyl-D-glucosamine(anhydrous)N-Acetylmuramic acid | periplasm | - | PP_4897 | -
Tetrapeptide (LalaDgluMdapDala) transport via ABC system (periplasm) | L-alanine-D-glutamate-meso-2,6-diaminoheptanedioate-D-alanine [periplasm] + ATP C10H12N5O13P3 [cytosol] + H2O [cytosol] => L-alanine-D-glutamate-meso-2,6-diaminoheptanedioate-D-alanine [cytosol] + ADP C10H12N5O10P2 [cytosol] + H+ [cytosol] + Phosphate [cytosol] | several | - | PP_4147 or PP_4148 or PP_4149 or PP_4150 | -
UDP-N-acetylmuramate:L-alanyl-gamma-D-glutamyl-meso-diaminopimelate-D-alanine ligase | L-alanine-D-glutamate-meso-2,6-diaminoheptanedioate-D-alanine + ATP C10H12N5O13P3 + UDP-N-acetylmuramate => ADP C10H12N5O10P2 + H+ + Phosphate + UDP-N-acetylmuramoyl-L-alanyl-D-gamma-glutamyl-meso-2,6-diaminopimelate-D-alanine | cytosol | - | PP_0547 | -
GlcNAc-anhMurNAc tetrapeptide transport in via proton symport (periplasm) | N-Acetyl-D-glucosamine(anhydrous)N-Acetylmuramyl-tetrapeptide [periplasm] + H+ [periplasm] => N-Acetyl-D-glucosamine(anhydrous)N-Acetylmuramyl-tetrapeptide [cytosol] + H+ [cytosol] | several | - | PP_1355 | -
N-Acetyl-D-glucosamine(anhydrous)N-Acetylmuramyl-tetrapeptide amidase | N-Acetyl-D-glucosamine(anhydrous)N-Acetylmuramyl-tetrapeptide + H2O => L-alanine-D-glutamate-meso-2,6-diaminoheptanedioate-D-alanine + N-Acetyl-D-glucosamine(anhydrous)N-Acetylmuramic acid | cytosol | - | PP_0789 | -
N-Acetyl-D-glucosamine(anhydrous)N-Acetylmuramyl-tetrapeptide beta -1,4-N-acetylglucosaminidase | N-Acetyl-D-glucosamine(anhydrous)N-Acetylmuramyl-tetrapeptide + H2O => N-Acetyl-D-glucosamine + 1,6-anhydrous-N-Acetylmuramyl-tetrapeptide | cytosol | - | PP_2145 | -
Anhydrous-N-Acetylmuramyl-tetrapeptide amidase | 1,6-anhydrous-N-Acetylmuramyl-tetrapeptide + H2O => L-alanine-D-glutamate-meso-2,6-diaminoheptanedioate-D-alanine + 1,6-anhydrous-N-Acetylmuramate | cytosol | - | PP_0789 | -
Murein D,D-endopeptidase (murein5px4p) (periplasm) | H2O + Two disacharide linked murein units, pentapeptide crosslinked tetrapeptide (A2pm->D-ala) (middle of chain) => Two linked disacharide pentapeptide and tetrapeptide murein units (uncrosslinked, middle of chain) | periplasm | - | PP_2098 or PP_3794 | -
Murein D,D-endopeptidase (murein4px4px4p) (periplasm) | H2O + Three disacharide linked murein units (tetrapeptide crosslinked tetrapeptide (A2pm->D-ala) & tetrapeptide corsslinked tetrapeptide (A2pm->D-ala)) (middle of chain) => Three disacharide linked murein units (tetrapeptide crosslinked tetrapeptide (A2pm->D-ala), one uncrosslinked tetrapaptide) (middle of chain) | periplasm | - | PP_2098 or PP_3794 | -
Murein lytic transglycosylase (murein4px4p4p) (periplasm) | Three disacharide linked murein units (tetrapeptide crosslinked tetrapeptide (A2pm->D-ala), one uncrosslinked tetrapaptide) (middle of chain) => N-Acetyl-D-glucosamine(anhydrous)N-Acetylmuramyl-tetrapeptide + Two disacharide linked murein units, tetrapeptide corsslinked tetrapeptide (A2pm->D-ala) (middle of chain) | periplasm | - | PP_2130 or PP_4805 or PP_4971 | -
Murein D,D-endopeptidase (murein4px4p) (periplasm) | H2O + Two disacharide linked murein units, tetrapeptide corsslinked tetrapeptide (A2pm->D-ala) (middle of chain) => Two linked disacharide tetrapeptide murein units (uncrosslinked, middle of chain) | periplasm | - | PP_2098 or PP_3794 | -
Murein lytic transglycosylase (murein4p4p) (periplasm) | Two linked disacharide tetrapeptide murein units (uncrosslinked, middle of chain) => 2 N-Acetyl-D-glucosamine(anhydrous)N-Acetylmuramyl-tetrapeptide | periplasm | - | PP_2130 or PP_4805 or PP_4971 | -
Murein L,D-endopeptidase (murein3px3p) (periplasm) | H2O + Two disacharide linked murein units, tripeptide crosslinked tripeptide (A2pm->A2pm) (middle of chain) => Two linked disacharide tripeptide murein units (uncrosslinked, middle of chain) | periplasm | - | - | -
Murein lytic transglycosylase (murein3p3p) (periplasm) | Two linked disacharide tripeptide murein units (uncrosslinked, middle of chain) => 2 N-Acetyl-D-glucosamine(anhydrous)N-Acetylmuramyl-tripeptide | periplasm | - | PP_2130 or PP_4805 or PP_4971 | -

Genes: PP_0789, PP_0434, PP_0980, PP_2017, PP_2098, PP_3794, PP_2130, PP_4805, PP_4971, PP_0547, PP_4147, PP_4148, PP_4149, PP_4150, PP_4897, PP_2145, PP_1355

Subsystem: Murein Recycling